Model Exported from COBRA Toolbox (emilpaulitz/PCM): MetaCyc:TCA cycle variation V (plant)
Organism: an organism or community that the file does not name
5 reactions and 5 genes.

- Nicotinamide adenine dinucleotide + Malate ⇌ Nicotinamide adenine dinucleotide - reduced + Oxaloacetate + H+, proton in the chloroplast. (S)-malate:NAD+ oxidoreductase (EC 1.1.1.37), encoded by LOC120071589.
- H2O, water + [FA0705] CoA 2:0 [Acetyl coenzyme A] + Oxaloacetate → Coenzyme A + H+, proton + Citrate in the chloroplast. acetyl-CoA:oxaloacetate C-acetyltransferase (thioester-hydrolysing) (EC 2.3.3.1, 2.3.3.3, 2.3.3.5, 2.3.3.16), encoded by lcl_NC_052357.1_prot_XP_038899606.1_582.
- Citrate ⇌ H2O, water + cis-Aconitate in the chloroplast. citrate hydro-lyase (cis-aconitate-forming) (EC 4.2.1.3), encoded by lcl_NC_052351.1_prot_XP_038882189.1_814 or lcl_NC_052353.1_prot_XP_038887728.1_1325.
- Nicotinamide adenine dinucleotide + Coenzyme A + Pyruvate → Nicotinamide adenine dinucleotide - reduced + CO2, carbon dioxide + [FA0705] CoA 2:0 [Acetyl coenzyme A] in the chloroplast. pyruvate:NAD+ 2-oxidoreductase (CoA-acetylating); (EC 1.2.1.104), no gene assigned. Imported from aragem model, gpr from Uniprot
- Nicotinamide adenine dinucleotide + Coenzyme A + alpha-Ketoglutarate, 2-Oxoglutarate → Nicotinamide adenine dinucleotide - reduced + CO2, carbon dioxide + H+, proton + Succinyl-CoA in the chloroplast. 2-oxoglutarate:NAD+ 2-oxidoreductase (CoA-succinylating); (EC 1.2.1.105), encoded by lcl_NC_052360.1_prot_XP_038876184.1_1918. Evidence and GPR from Uniprot or BRENDA

Genes: LOC120071589, lcl_NC_052357.1_prot_XP_038899606.1_582, lcl_NC_052351.1_prot_XP_038882189.1_814, lcl_NC_052353.1_prot_XP_038887728.1_1325, lcl_NC_052360.1_prot_XP_038876184.1_1918